Transport of unknown mechanism in an organism or community that the file does not name
Subsystem of SRR9206445.asm1 (Gibbons-Lab/2021_microbiome_course_data), a genome-scale metabolic model of an organism or community that the file does not name. It holds 7 reactions and 1 gene.
The model file names no subsystems; reactions are grouped by the subsystem or pathway that their identifiers have in BiGG, VMH, KEGG or MetaCyc, so a group may be only a fragment of its pathway.

1. Acetamide transport, extracellular (ADtr)
   Acetamide [extracellular space] => Acetamide [cytosol]

2. AM2Et
   2-Aminoethylphosphonate [extracellular space] => 2-Aminoethylphosphonate [cytosol]

3. Release of biotin across the basolatral membrane (BTNTe)
   Biotin [cytosol] <=> Biotin [extracellular space]

4. DH23t
   2,3-Dihydroxybenzoate [cytosol] + H+ [cytosol] => 2,3-dihydroxybenzoate [extracellular space]

5. HAMt
   Hydroxylamine [extracellular space] => Hydroxylamine [cytosol]

6. IBTOLt
   Isobutanol [cytosol] => Isobutanol [extracellular space]

7. Inorganic phosphate exchange, diffusion (PIt)
   Phosphate [cytosol] => Phosphate [extracellular space]
   Genes: k141_61_28